AGORA2 Staphylococcus aureus subsp aureus 21259: genome-scale metabolic model of Staphylococcus aureus subsp aureus 21259 (version 2.01)
AGORA2 reconstructs the metabolism of human-associated microbes: drafts from KBase/ModelSEED refined with the DEMETER pipeline (Heinken et al. 2023, PMID 36658342).

The model has 1393 reactions, 1172 metabolites and 804 genes. Metabolites by compartment: cytosol 1009, extracellular space 163.

Subsystems (reactions, genes):
- Transport, extracellular: 182, 143
- Exchange/demand reaction: 180, 105
- Glycerophospholipid metabolism: 161, 22
- Fatty acid synthesis: 124, 11
- Cell wall biosynthesis: 74, 29
- Nucleotide interconversion: 67, 30
- Valine, leucine, and isoleucine metabolism: 33, 26
- Glycolysis/gluconeogenesis: 32, 31
- Ubiquinone and other terpenoid-quinone biosynthesis: 24, 10
- Arginine and proline metabolism: 24, 26
- Folate metabolism: 24, 18
- Pyrimidine synthesis: 23, 13
- Pyruvate metabolism: 22, 26
- Citric acid cycle: 21, 21
- Glycine, serine, alanine, and threonine metabolism: 21, 21
- Pentose phosphate pathway: 20, 19
- Methionine and cysteine metabolism: 19, 21
- Peptide metabolism: 18, 3
- Histidine metabolism: 17, 17
- Reactions with no subsystem: 15, 19
- Vitamin B2 metabolism: 14, 13
- Aminosugar metabolism: 13, 16
- Vitamin B12 metabolism: 11, 3
- CoA synthesis: 11, 10
- Purine synthesis: 11, 11
- Phenylalanine metabolism: 11, 12
- Heme synthesis: 10, 9
- Pyrimidine catabolism: 10, 4
- NAD metabolism: 10, 8
- Purine catabolism: 9, 8
- Galactose metabolism: 9, 6
- Drug metabolism: 9, 4
- Tryptophan metabolism: 9, 14
- Fatty acid oxidation: 9, 8
- Thiamine metabolism: 9, 8
- Lysine metabolism: 8, 10
- Alanine and aspartate metabolism: 8, 9
- Glutamate metabolism: 7, 8
- Terpenoid backbone biosynthesis: 7, 4
- Glutathione metabolism: 6, 4
- Urea cycle: 6, 7
- Cholesterol metabolism: 6, 5
- Fructose and mannose metabolism: 6, 5
- Glyoxylate and dicarboxylate metabolism: 6, 8
- Propanoate metabolism: 5, 7
- Butanoate metabolism: 5, 5
- Biotin metabolism: 5, 6
- Squalene and cholesterol synthesis: 5, 5
- Starch and sucrose metabolism: 5, 3
- Unassigned: 5, 4
- Beta-alanine metabolism: 4, 3
- Nucleotide salvage pathway: 4, 4
- Pentose and glucuronate interconversions: 3, 3
- Tetrahydrobiopterin metabolism: 3, 2
- Naphthalene degradation: 3, 1
- Inositol phosphate metabolism: 3, 1
- Tyrosine metabolism: 3, 5
- Polycyclic aromatic hydrocarbon degradation: 2, 1
- Vitamin B6 metabolism: 2, 3
- Aminobenzoate degradation: 2, 2
- Methane metabolism: 2, 2
- Oxidative phosphorylation: 2, 5
- tRNA Charging: 2, 2
- Nitrogen metabolism: 2, 1
- ROS detoxification: 2, 7
- Sulfur metabolism: 2, 4
- Benzoate degradation: 1, 1
- Miscellaneous: 1, 0
- Selenoamino acid metabolism: 1, 1
- Biosynthesis of siderophore group nonribosomal peptides: 1, 1
- Lipoate metabolism: 1, 2
- Others: 1, 1